Organism: Mus musculus
Category: Metabolite Pathway / Metabolic

## Reactions among these elements
1. Dihydroxyacetone phosphate + NADH => Glycerol 3-phosphate + NAD; catalyst: Glycerol-3-phosphate dehydrogenase [NAD(+)], cytoplasmic (Gpd1)
2. Docosanoyl-CoA + Glycerol 3-phosphate => Coenzyme A + LysoPA(22:0/0:0); catalyst: Glycerol-3-phosphate acyltransferase (Gpam)
3. LysoPA(22:0/0:0) + α-Linolenoyl-CoA => Coenzyme A + PA(22:0/18:3(9Z,12Z,15Z)); catalyst: 1-Acyl-sn-glycerol-3-phosphate acyltransferase
4. PA(22:0/18:3(9Z,12Z,15Z)) + Water => DG(22:0/18:3(9Z,12Z,15Z)/0:0) + Phosphate; catalyst: Phosphatidate phosphatase
5. DG(22:0/18:3(9Z,12Z,15Z)/0:0) + Clupanodonoyl-CoA => TG(22:0/18:3(9Z,12Z,15Z)/22:5(7Z,10Z,13Z,16Z,19Z)) + Coenzyme A; catalyst: Diacylglycerol O-acyltransferase

## Proteins
Glycerol-3-phosphate dehydrogenase [NAD(+)], cytoplasmic (Gpd1, P13707)

## Metabolites
Clupanodonoyl-CoA; Coenzyme A; DG(22:0/18:3(9Z,12Z,15Z)/0:0); Dihydroxyacetone phosphate; Docosanoyl-CoA; Glycerol 3-phosphate; Hydrogen Ion; LysoPA(22:0/0:0); NAD; NADH; PA(22:0/18:3(9Z,12Z,15Z)); Phosphate; TG(22:0/18:3(9Z,12Z,15Z)/22:5(7Z,10Z,13Z,16Z,19Z)); Water; α-Linolenoyl-CoA

## Description
A triglyceride (TG, triacylglycerol, TAG, or triacylglyceride) is an ester derived from glycerol and three fatty acids. Triglycerides are the main constituents of body fat in humans and other animals, as well as vegetable fat. They are also present in the blood to enable the bidirectional transference of adipose fat and blood glucose from the liver, and are a major component of human skin oils. (Wikipedia) De novo biosynthesis of triglycerides is also known as the phosphatidic acid pathway, and it is mainly associated with the liver and adipose tissue. All membrane-localized enzymes are coloured dark green in the image. First, dihydroxyacetone phosphate (or glycerone phosphate) from glycolysis is used by the cytosolic enzyme glycerol-3-phosphate dehydrogenase [NAD(+)] to synthesize sn-glycerol 3-phosphate. Second, the mitochondrial outer membrane enzyme glycerol-3-phosphate acyltransferase esterifies an acyl-group to the sn-1 position of sn-glycerol 3-phosphate to form 1-acyl-sn-glycerol 3-phosphate (lysophosphatidic acid or LPA). The next three steps are localized to the endoplasmic reticulum membrane. The enzyme 1-acyl-sn-glycerol-3-phosphate acyltransferase converts LPA into phosphatidic acid (1,2-diacyl-sn-glycerol 3-phosphate) by esterifying an acyl-group to the sn-2 position of the glycerol backbone. Next, magnesium-dependent phosphatidate phosphatase catalyzes the conversion of phosphatidic acid into diacylglycerol. Last, the enzyme diacylglycerol O-acyltransferase synthesizes triacylglycerol from diacylglycerol and a fatty acyl-CoA.

## References
PMID 3027100, PMID 3755721, PMID 3015943, PMID 1721057, PMID 16682971, PMID 16141072, PMID 9299423, PMID 14656967, PMID 15367102, PMID 11792863, PMID 11138012, PMID 9789033

Pathway: De Novo Triacylglycerol Biosynthesis TG(22:0/18:3(9Z,12Z,15Z)/22:5(7Z,10Z,13Z,16Z,19Z)) (SMP0134324)